AGORA 1.03 Silanimonas lenta DSM 16282: Transport, extracellular
Organism: Silanimonas lenta DSM 16282
111 reactions and 28 genes.

1. meso-2,6-Diaminoheptanedioate transport via proton symport, reversible
   meso-2,6-Diaminoheptanedioate [extracellular space] + H+ [extracellular space] <=> meso-2,6-Diaminoheptanedioate [cytosol] + H+ [cytosol]

2. 2-Demethylmenaquinone 8 uptake via ABC transporter
   2-Demethylmenaquinone 8 [extracellular space] + ATP [cytosol] + H2O [cytosol] => 2-Demethylmenaquinone 8 [cytosol] + ADP [cytosol] + H+ [cytosol] + phosphate [cytosol]

3. 2-Hydroxyphenylacetate transport in via proton symport reversible
   2-Hydroxyphenylacetate [extracellular space] + H+ [extracellular space] <=> 2-Hydroxyphenylacetate [cytosol] + H+ [cytosol]

4. 2-Oxobutanoate transport via proton symport, reversible
   2-Oxobutanoate [extracellular space] + H+ [extracellular space] <=> 2-Oxobutanoate [cytosol] + H+ [cytosol]

5. L-Dopa transport in via proton symport
   L-dopa [extracellular space] + H+ [extracellular space] => L-dopa [cytosol] + H+ [cytosol]

6. 3-Methyl-2-oxopentanoate transport via proton symport reversible
   3-methyl-2-oxopentanoate [extracellular space] + H+ [extracellular space] <=> 3-methyl-2-oxopentanoate [cytosol] + H+ [cytosol]

7. 4-aminobenzoic acid transport via proton symport
   4-Aminobenzoate [extracellular space] + H+ [extracellular space] => 4-Aminobenzoate [cytosol] + H+ [cytosol]

8. L-Dopa transport in via proton symport
   5-hydroxy-L-tryptophan [extracellular space] + H+ [extracellular space] => 5-hydroxy-L-tryptophan [cytosol] + H+ [cytosol]

9. N-Acetyl-D-glucosamine transport via PEP:Pyr PTS
   N-acetyl-D-glucosamine [extracellular space] + Phosphoenolpyruvate [cytosol] => N-acetyl-D-glucosamine 6-phosphate(2-) [cytosol] + pyruvate [cytosol]
   Genes: unknown genes and g.207277.CDS.2074 and unknown gene

10. acetate transporter
   acetate [extracellular space] <=> acetate [cytosol]

11. Adenosine Transport Cnt3
   Adenosine [extracellular space] + H+ [extracellular space] <=> Adenosine [cytosol] + H+ [cytosol]
   Genes: g.207277.CDS.1876

12. L-Alanine Reversible Transport via Proton Symport
   L-alanine [extracellular space] + H+ [extracellular space] <=> L-alanine [cytosol] + H+ [cytosol]

13. arbutin transport via PEP:Pyr PTS
   Arbutin [extracellular space] + Phosphoenolpyruvate [cytosol] => Arbutin 6-phosphate [cytosol] + pyruvate [cytosol]
   Genes: unknown genes and g.207277.CDS.2074

14. L arginine transport in via proton symport
   L-argininium(1+) [extracellular space] + H+ [extracellular space] => L-argininium(1+) [cytosol] + H+ [cytosol]

15. L-asparagine reversible transport via proton symport
   L-asparagine [extracellular space] + H+ [extracellular space] <=> L-asparagine [cytosol] + H+ [cytosol]

16. Transport of (R)-3-hydroxybutanoate [extraorganism-cytosol](passive)
   (R)-3-hydroxybutyrate [extracellular space] <=> (R)-3-hydroxybutyrate [cytosol]
   Genes: g.207277.CDS.1020

17. Calcium transport via proton antiport, irreversible
   calcium(2+) [extracellular space] + H+ [cytosol] => calcium(2+) [cytosol] + H+ [extracellular space]
   Genes: g.207277.CDS.1783

18. Cellobiose transport via ATP transporter
   ATP [cytosol] + cellobiose [extracellular space] + H2O [cytosol] => ADP [cytosol] + cellobiose [cytosol] + H+ [cytosol] + phosphate [cytosol]

19. Cys-Gly Transport in via Proton Symport
   L-cysteinylglycine [extracellular space] + 2 H+ [extracellular space] => L-cysteinylglycine [cytosol] + 2 H+ [cytosol]

20. chorismate transport in/out via proton symport
   chorismate [extracellular space] + H+ [extracellular space] <=> chorismate [cytosol] + H+ [cytosol]

21. CO2 Transporter via Diffusion
   CO2 [extracellular space] <=> CO2 [cytosol]
   Genes: unknown gene

22. cobalt transport in/out via permease (no H+)
   Co2+ [cytosol] <=> Co2+ [extracellular space]
   Genes: g.207277.CDS.1119

23. cytosine transport inout via proton symporter
   cytosine [extracellular space] + H+ [extracellular space] <=> cytosine [cytosol] + H+ [cytosol]

24. L-cysteine reversible transport via proton symport
   L-cysteine [extracellular space] + H+ [extracellular space] <=> L-cysteine [cytosol] + H+ [cytosol]

25. Cytidine Transport in via Proton Symport, Reversible
   Cytidine [extracellular space] + H+ [extracellular space] <=> Cytidine [cytosol] + H+ [cytosol]
   Genes: g.207277.CDS.1876

26. Copper transport via ABC system, EC 3.6.3.4
   ATP [cytosol] + Cu2+ [extracellular space] + H2O [cytosol] => ADP [cytosol] + Cu2+ [cytosol] + H+ [cytosol] + phosphate [cytosol]
   Genes: unknown gene

27. deoxyadenosine transport in via proton symport reversible
   2-deoxyadenosine [extracellular space] + H+ [extracellular space] <=> 2-deoxyadenosine [cytosol] + H+ [cytosol]
   Genes: unknown gene and g.207277.CDS.1876

28. deoxycytidine transport in via proton symport reversible
   Deoxycytidine [extracellular space] + H+ [extracellular space] <=> Deoxycytidine [cytosol] + H+ [cytosol]
   Genes: g.207277.CDS.1876

29. deoxyguanosine transport in via proton symport
   Deoxyguanosine [extracellular space] + H+ [extracellular space] => Deoxyguanosine [cytosol] + H+ [cytosol]
   Genes: g.207277.CDS.1876

30. deoxyinosine transport in via proton symport
   Deoxyinosine [extracellular space] + H+ [extracellular space] => Deoxyinosine [cytosol] + H+ [cytosol]
   Genes: g.207277.CDS.1876

31. Dopamine transport out via proton symport
   dopaminium(1+) [cytosol] + H+ [cytosol] => dopaminium(1+) [extracellular space] + H+ [extracellular space]

32. deoxyuridine transport in via proton symport
   Deoxyuridine [extracellular space] + H+ [extracellular space] => Deoxyuridine [cytosol] + H+ [cytosol]
   Genes: g.207277.CDS.1876

33. D-Lactate Transport via Proton Symport
   H+ [extracellular space] + (R)-lactate [extracellular space] <=> H+ [cytosol] + (R)-lactate [cytosol]

34. iron (II) transport via ABC system
   ATP [cytosol] + Fe2+ [extracellular space] + H2O [cytosol] => ADP [cytosol] + Fe2+ [cytosol] + H+ [cytosol] + phosphate [cytosol]
   Genes: g.207277.CDS.1480

35. Fe2 NAD oxidoreductase
   2 Fe2+ + H+ + NAD+ <=> 2 Fe3+ + NADH  (cytosol)
   Genes: g.207277.CDS.1823

36. iron (III) transport via ABC system, EC 3.6.3.30
   ATP [cytosol] + Fe3+ [extracellular space] + H2O [cytosol] => ADP [cytosol] + Fe3+ [cytosol] + H+ [cytosol] + phosphate [cytosol]
   Genes: unknown gene

37. D-fructose transport via PEP:Pyr PTS
   D-Fructose [extracellular space] + Phosphoenolpyruvate [cytosol] => D-Fructose 1-phosphate [cytosol] + pyruvate [cytosol]
   Genes: unknown genes and g.207277.CDS.2074 and unknown genes

38. fumarate reversible transport via symport
   Fumarate [extracellular space] + H+ [extracellular space] <=> Fumarate [cytosol] + H+ [cytosol]
   Genes: g.207277.CDS.526

39. Galactitol transport via PEP:Pyr PTS
   galactitol [extracellular space] + Phosphoenolpyruvate [cytosol] => Galactitol 1-phosphate [cytosol] + pyruvate [cytosol]
   Genes: unknown genes and g.207277.CDS.2074 and unknown genes

40. D-glucosamine transport via PEP:Pyr PTS
   D-Glucosamine [extracellular space] + Phosphoenolpyruvate [cytosol] => D-Glucosamine 6-phosphate [cytosol] + pyruvate [cytosol]
   Genes: unknown gene and g.207277.CDS.2074

41. Glycoaldehydye reversible transport
   glycolaldehyde [extracellular space] <=> glycolaldehyde [cytosol]

42. D-glucose transport via ABC system, EC 3.6.3.17
   ATP [cytosol] + D-glucose [extracellular space] + H2O [cytosol] => ADP [cytosol] + D-glucose [cytosol] + H+ [cytosol] + phosphate [cytosol]

43. D-glucose transport via PEP:Pyr PTS
   D-glucose [extracellular space] + Phosphoenolpyruvate [cytosol] => D-Glucose 6-phosphate [cytosol] + pyruvate [cytosol]
   Genes: g.207277.CDS.2074 and unknown genes

44. L-glutamine reversible transport via proton symport
   L-glutamine [extracellular space] + H+ [extracellular space] <=> L-glutamine [cytosol] + H+ [cytosol]

45. L-glutamate transport via proton symport, reversible
   L-glutamate(1-) [extracellular space] + H+ [extracellular space] <=> L-glutamate(1-) [cytosol] + H+ [cytosol]
   Genes: g.207277.CDS.1603

46. Glycerol Transport via Channel
   Glycerol [cytosol] <=> Glycerol [extracellular space]

47. glycine reversible transport via sodium symport
   Glycine [extracellular space] + Sodium [extracellular space] <=> Glycine [cytosol] + Sodium [cytosol]
   Genes: g.207277.CDS.1273

48. glutathione transport
   Reduced glutathione [extracellular space] => Reduced glutathione [cytosol]

49. Transport of Guanine
   Guanine [extracellular space] <=> Guanine [cytosol]

50. guanine transport in via proton symport
   Guanine [extracellular space] + H+ [extracellular space] => Guanine [cytosol] + H+ [cytosol]

51. H2O Transport via Diffusion
   H2O [extracellular space] <=> H2O [cytosol]
   Genes: unknown gene

52. h2s transport (diffusion)
   Hydrogen sulfide [extracellular space] <=> Hydrogen sulfide [cytosol]

53. Heme transport via ABC system, EC 3.6.3.41
   ATP [cytosol] + H2O [cytosol] + Protoheme [extracellular space] => ADP [cytosol] + H+ [cytosol] + Protoheme [cytosol] + phosphate [cytosol]

54. Histamine transport out via proton symport
   H+ [cytosol] + histamium [cytosol] => H+ [extracellular space] + histamium [extracellular space]

55. Inosine Transport in via Proton Symport, Reversible
   H+ [extracellular space] + Inosine [extracellular space] <=> H+ [cytosol] + Inosine [cytosol]
   Genes: g.207277.CDS.1876

56. L-kynurenine transport in via proton symport reversible
   L-kynurenine [extracellular space] + H+ [extracellular space] <=> L-kynurenine [cytosol] + H+ [cytosol]

57. L-lysine reversible transport via proton symport
   H+ [extracellular space] + L-lysinium(1+) [extracellular space] <=> H+ [cytosol] + L-lysinium(1+) [cytosol]

58. L-Lactate Reversible Transport via Proton Symport
   H+ [extracellular space] + (S)-lactate [extracellular space] <=> H+ [cytosol] + (S)-lactate [cytosol]
   Genes: g.207277.CDS.776

59. maltose transport via PEP:Pyr PTS
   Maltose [extracellular space] + Phosphoenolpyruvate [cytosol] => Maltose 6-phosphate [cytosol] + pyruvate [cytosol]
   Genes: unknown genes and g.207277.CDS.2074 and unknown gene

60. mannose transport via ABC transporter
   ATP [cytosol] + H2O [cytosol] + D-Mannose [extracellular space] => ADP [cytosol] + H+ [cytosol] + D-Mannose [cytosol] + phosphate [cytosol]

61. D-mannose transport via PEP:Pyr PTS
   D-Mannose [extracellular space] + Phosphoenolpyruvate [cytosol] => D-Mannose 6-phosphate [cytosol] + pyruvate [cytosol]
   Genes: unknown genes and g.207277.CDS.2074 and unknown gene and g.207277.CDS.2094

62. L-methionine-S-oxide reductase, reversible
   L-Methionine Sulfoxide + Reduced thioredoxin <=> H2O + L-methionine + Oxidized thioredoxin  (cytosol)
   Genes: g.207277.CDS.857

63. L-methionine reversible transport via proton symport
   H+ [extracellular space] + L-methionine [extracellular space] <=> H+ [cytosol] + L-methionine [cytosol]

64. Menaquinone Secretion/ Uptake (Menaquinone 8)
   Menaquinone 8 [cytosol] <=> Menaquinone 8 [extracellular space]

65. mannitol transport via PEP:Pyr PTS
   D-Mannitol [extracellular space] + Phosphoenolpyruvate [cytosol] => D-Mannitol 1-phosphate [cytosol] + pyruvate [cytosol]
   Genes: unknown genes and g.207277.CDS.2074 and unknown genes

66. manganese transport in via proton symport
   H+ [extracellular space] + Mn2+ [extracellular space] => H+ [cytosol] + Mn2+ [cytosol]
   Genes: unknown gene

67. Nicotinic acid transport by proton symport reversible
   H+ [cytosol] + Nicotinate [cytosol] <=> H+ [extracellular space] + Nicotinate [extracellular space]

68. Sodium Proton Antiporter (H:Na Is 1:1)
   H+ [extracellular space] + Sodium [cytosol] <=> H+ [cytosol] + Sodium [extracellular space]
   Genes: g.207277.CDS.832 or (g.207277.CDS.832 and g.207277.CDS.1526)

69. Nicotinamide transport by proton symport reversible
   H+ [cytosol] + Nicotinamide [cytosol] <=> H+ [extracellular space] + Nicotinamide [extracellular space]

70. Transport of Ammonium ion
   Ammonium [extracellular space] <=> Ammonium [cytosol]
   Genes: g.207277.CDS.34

71. O2 Transport (Diffusion)
   O2 [extracellular space] <=> O2 [cytosol]
   Genes: unknown gene

72. Fatty Acid Transport via Diffusion
   octadecenoate (n-C18:1) [extracellular space] <=> octadecenoate (n-C18:1) [cytosol]

73. orntithine reversible transport in via proton symport
   H+ [extracellular space] + Ornithine [extracellular space] <=> H+ [cytosol] + Ornithine [cytosol]

74. phosphate transport via ABC system, EC 3.6.3.27
   ATP [cytosol] + H2O [cytosol] + phosphate [extracellular space] => ADP [cytosol] + H+ [cytosol] + 2 phosphate [cytosol]
   Genes: g.207277.CDS.863 and g.207277.CDS.53 and g.207277.CDS.325 and (g.207277.CDS.267 or g.207277.CDS.557)

75. PIt7ir
   3 Sodium [extracellular space] + phosphate [extracellular space] => 3 Sodium [cytosol] + phosphate [cytosol]
   Genes: g.207277.CDS.434

76. L-Proline Reversible Transport via Proton Symport
   H+ [extracellular space] + L-proline [extracellular space] <=> H+ [cytosol] + L-proline [cytosol]

77. Putrescine-ABC transport, EC 3.6.3.31
   ATP [cytosol] + H2O [cytosol] + Putrescine [extracellular space] => ADP [cytosol] + H+ [cytosol] + phosphate [cytosol] + Putrescine [cytosol]
   Genes: unknown genes and g.207277.CDS.1861 and g.207277.CDS.1545 and unknown gene and g.207277.CDS.1699

78. Pyridoxamine transport via ECF transporter
   ATP [cytosol] + H2O [cytosol] + Pyridoxamine [extracellular space] => ADP [cytosol] + H+ [cytosol] + phosphate [cytosol] + Pyridoxamine [cytosol]

79. Pyridoxine transport via ECF transporter
   ATP [cytosol] + H2O [cytosol] + Pyridoxine [extracellular space] => ADP [cytosol] + H+ [cytosol] + phosphate [cytosol] + Pyridoxine [cytosol]

80. Pyridoxal transport via ECF transporter
   ATP [cytosol] + H2O [cytosol] + Pyridoxal [extracellular space] => ADP [cytosol] + H+ [cytosol] + phosphate [cytosol] + Pyridoxal [cytosol]

81. Ubiquinone-8 uptake via ABC transporter
   ATP [cytosol] + H2O [cytosol] + Ubiquinone-8 [extracellular space] => ADP [cytosol] + H+ [cytosol] + phosphate [cytosol] + Ubiquinone-8 [cytosol]

82. D-ribose transport via ABC system, EC 3.6.3.17
   ATP [cytosol] + H2O [cytosol] + D-ribose [extracellular space] => ADP [cytosol] + H+ [cytosol] + phosphate [cytosol] + D-ribose [cytosol]

83. salicin transport via PEP:Pyr PTS
   Phosphoenolpyruvate [cytosol] + Salicin [extracellular space] => pyruvate [cytosol] + Salicin 6-phosphate [cytosol]
   Genes: unknown genes and g.207277.CDS.2074 and unknown gene

84. D sorbitol transport via PEPPyr PTS
   Phosphoenolpyruvate [cytosol] + D-glucitol [extracellular space] => pyruvate [cytosol] + D-Sorbitol 6-phosphate [cytosol]
   Genes: unknown genes and g.207277.CDS.2074

85. L-serine reversible transport via proton symport
   H+ [extracellular space] + L-serine [extracellular space] <=> H+ [cytosol] + L-serine [cytosol]

86. Siroheme transport via ABC system
   ATP [cytosol] + H2O [cytosol] + Siroheme [extracellular space] => ADP [cytosol] + H+ [cytosol] + phosphate [cytosol] + Siroheme [cytosol]

87. sulfate transport in via proton symport
   H+ [extracellular space] + sulfate [extracellular space] <=> H+ [cytosol] + sulfate [cytosol]
   Genes: unknown gene

88. spermidine transport via ABC system, EC 3.6.3.31
   ATP [cytosol] + H2O [cytosol] + Spermidine [extracellular space] => ADP [cytosol] + H+ [cytosol] + phosphate [cytosol] + Spermidine [cytosol]
   Genes: unknown genes and g.207277.CDS.1861 and g.207277.CDS.1545 and unknown gene and g.207277.CDS.1699

89. Dopamine transport out via proton symport
   H+ [cytosol] + serotonin(1+) [cytosol] => H+ [extracellular space] + serotonin(1+) [extracellular space]

90. succinate transport via proton symport
   H+ [extracellular space] + Succinate [extracellular space] <=> H+ [cytosol] + Succinate [cytosol]
   Genes: g.207277.CDS.526

91. sucrose transport via PEP:Pyr PTS
   Phosphoenolpyruvate [cytosol] + Sucrose [extracellular space] => pyruvate [cytosol] + Sucrose 6-phosphate [cytosol]
   Genes: unknown genes and g.207277.CDS.2074

92. Thymidine Transport in via Proton Symport Reversible
   H+ [extracellular space] + Thymidine [extracellular space] <=> H+ [cytosol] + Thymidine [cytosol]
   Genes: g.207277.CDS.1876

93. thiamine transport via ABC system
   ATP [cytosol] + H2O [cytosol] + Thiamin [extracellular space] => ADP [cytosol] + H+ [cytosol] + phosphate [cytosol] + Thiamin [cytosol]

94. L-threonine reversible transport via proton symport
   H+ [extracellular space] + L-threonine [extracellular space] <=> H+ [cytosol] + L-threonine [cytosol]

95. trehalose transport via PEP:Pyr PTS, EC 2.7.1.69
   Phosphoenolpyruvate [cytosol] + Trehalose [extracellular space] => pyruvate [cytosol] + alpha,alpha-Trehalose 6-phosphate [cytosol]
   Genes: unknown genes and g.207277.CDS.2074

96. Tryptamine transport out via proton symport
   H+ [cytosol] + tryptaminium [cytosol] => H+ [extracellular space] + tryptaminium [extracellular space]

97. Tyramine transport in via proton symport reversible
   H+ [extracellular space] + tyraminium [extracellular space] <=> H+ [cytosol] + tyraminium [cytosol]

98. L-tyrosine reversible transport via proton symport
   H+ [extracellular space] + L-tyrosine [extracellular space] <=> H+ [cytosol] + L-tyrosine [cytosol]
   Genes: unknown gene

99. uracil transport in via proton symport
   H+ [extracellular space] + uracil [extracellular space] => H+ [cytosol] + uracil [cytosol]

100. Uridine Transport in via Proton Symport Reversible
   H+ [extracellular space] + Uridine [extracellular space] <=> H+ [cytosol] + Uridine [cytosol]
   Genes: g.207277.CDS.1876

101. L-valine reversible transport via proton symport
   H+ [extracellular space] + L-valine [extracellular space] <=> H+ [cytosol] + L-valine [cytosol]

102. Major Facilitator (Mfs) Tcdb:2.A.18.6.3
   L-glutamate(1-) [extracellular space] + Sodium [extracellular space] => L-glutamate(1-) [cytosol] + Sodium [cytosol]
   Genes: g.207277.CDS.1603

103. Major Facilitator(MFS) TCDB:2.A.1.14.6
   Chloride [extracellular space] <=> Chloride [cytosol]
   Genes: unknown gene

104. potassium transport via uniport reversible (facilitated diffusion)
   potassium [extracellular space] <=> potassium [cytosol]
   Genes: g.207277.CDS.571

105. potassium proton antiporter irreversible
   H+ [extracellular space] + potassium [cytosol] => H+ [cytosol] + potassium [extracellular space]
   Genes: g.207277.CDS.463 or g.207277.CDS.117

106. Zinc transport out via antiport
   H+ [extracellular space] + potassium [extracellular space] + Zinc [cytosol] <=> H+ [cytosol] + potassium [cytosol] + Zinc [extracellular space]
   Genes: unknown gene

107. magnesium transport via ABC system, EC 3.6.3.2
   ATP [cytosol] + H2O [cytosol] + magnesium [extracellular space] => ADP [cytosol] + H+ [cytosol] + magnesium [cytosol] + phosphate [cytosol]
   Genes: unknown gene

108. magnesium transport in/out via permease (no H+)
   magnesium [cytosol] <=> magnesium [extracellular space]
   Genes: g.207277.CDS.1119

109. propionate transporter, irreversible
   propionate [cytosol] => propionate [extracellular space]

110. propionate transport in via proton symport irreversible
   H+ [extracellular space] + propionate [extracellular space] => H+ [cytosol] + propionate [cytosol]

111. Propionate transport via proton symport reversible
   H+ [cytosol] + propionate [cytosol] <=> H+ [extracellular space] + propionate [extracellular space]

Genes: g.207277.CDS.2074, g.207277.CDS.1876, g.207277.CDS.1020, g.207277.CDS.1783, g.207277.CDS.1119, g.207277.CDS.1823, g.207277.CDS.1480, g.207277.CDS.526, g.207277.CDS.1603, g.207277.CDS.1273, g.207277.CDS.571, g.207277.CDS.463, g.207277.CDS.117, g.207277.CDS.776, g.207277.CDS.2094, g.207277.CDS.857, g.207277.CDS.832, g.207277.CDS.1526, g.207277.CDS.34, g.207277.CDS.863, g.207277.CDS.53, g.207277.CDS.325, g.207277.CDS.267, g.207277.CDS.557, g.207277.CDS.434, g.207277.CDS.1861, g.207277.CDS.1545, g.207277.CDS.1699